Organism: Homo sapiens
Category: Metabolic

Summary
A triglyceride (TG, triacylglycerol, TAG, or triacylglyceride) is an ester derived from glycerol and three fatty acids. Triglycerides are the main constituents of body fat in humans and other animals, as well as vegetable fat. They are also present in the blood to enable the bidirectional transference of adipose fat and blood glucose from the liver, and are a major component of human skin oils. (Wikipedia) De novo biosynthesis of triglycerides is also known as the phosphatidic acid pathway, and it is mainly associated with the liver and adipose tissue. All membrane-localized enzymes are coloured dark green in the image. First, dihydroxyacetone phosphate (or glycerone phosphate) from glycolysis is used by the cytosolic enzyme glycerol-3-phosphate dehydrogenase [NAD(+)] to synthesize sn-glycerol 3-phosphate. Second, the mitochondrial outer membrane enzyme glycerol-3-phosphate acyltransferase esterifies an acyl-group to the sn-1 position of sn-glycerol 3-phosphate to form 1-acyl-sn-glycerol 3-phosphate (lysophosphatidic acid or LPA). The next three steps are localized to the endoplasmic reticulum membrane. The enzyme 1-acyl-sn-glycerol-3-phosphate acyltransferase converts LPA into phosphatidic acid (1,2-diacyl-sn-glycerol 3-phosphate) by esterifying an acyl-group to the sn-2 position of the glycerol backbone. Next, magnesium-dependent phosphatidate phosphatase catalyzes the conversion of phosphatidic acid into diacylglycerol. Last, the enzyme diacylglycerol O-acyltransferase synthesizes triacylglycerol from diacylglycerol and a fatty acyl-CoA.

Proteins
Glycerol-3-phosphate acyltransferase 1, mitochondrial (GPAM, Q9HCL2); Glycerol-3-phosphate dehydrogenase [NAD(+)], cytoplasmic (GPD1, P21695); 1-acyl-sn-glycerol-3-phosphate acyltransferase alpha (AGPAT1, Q99943); Diacylglycerol O-acyltransferase 1 (DGAT1, O75907); Phosphatidate phosphatase LPIN1 (LPIN1, Q14693)

Metabolites
Coenzyme A; DG(8:0/16:0/0:0); Dihydroxyacetone phosphate; Glycerol 3-phosphate; Hydrogen Ion; Isodocosanoyl-CoA; LPA(8:0/0:0); NAD; NADH; Octanoyl-CoA; PA(8:0/16:0); Palmityl-CoA; Phosphate; TG(8:0/16:0/i-22:0); Water

Reactions
1. NADH + Dihydroxyacetone phosphate + Hydrogen Ion => NAD + Glycerol 3-phosphate; catalyst: Glycerol-3-phosphate dehydrogenase [NAD(+)], cytoplasmic (GPD1)
2. Octanoyl-CoA + Glycerol 3-phosphate => Coenzyme A + LPA(8:0/0:0); catalyst: Glycerol-3-phosphate acyltransferase 1, mitochondrial (GPAM)
3. LPA(8:0/0:0) + Palmityl-CoA => Coenzyme A + PA(8:0/16:0); catalyst: 1-acyl-sn-glycerol-3-phosphate acyltransferase alpha (AGPAT1)
4. Water + PA(8:0/16:0) => DG(8:0/16:0/0:0) + Phosphate; catalyst: Phosphatidate phosphatase LPIN1 (LPIN1)
5. Isodocosanoyl-CoA + DG(8:0/16:0/0:0) => Coenzyme A + TG(8:0/16:0/i-22:0); catalyst: Diacylglycerol O-acyltransferase 1 (DGAT1)

Linked pathways
Glycolysis via Dihydroxyacetone phosphate

References
PMID 18238778, PMID 21873652, PMID 16214399, PMID 8944226, PMID 24549054, PMID 7772607, PMID 14702039, PMID 17974005

Pathway: De Novo Triacylglycerol Biosynthesis TG(8:0/16:0/i-22:0) (SMP0037251, PW038154)